One subsystem of WholeCellRBC (SBRG/MASSpy), a genome-scale metabolic model of an organism or community that the file does not name: 7 reactions.
The model file names no subsystems; reactions are grouped by the subsystem or pathway that their identifiers have in BiGG, VMH, KEGG or MetaCyc, so a group may be only a fragment of its pathway.

1. 2-keto-4-methylthiobutyrate transamination, EC 2.6.1.5, 2.6.1.57
   L-Glutamate + 2-keto-4-methylthiobutyrate <-> 2-Oxoglutarate + L-Methionine  (cytosol)

2. Adenosylmethionine decarboxylase, EC 4.1.1.50
   S-Adenosyl-L-methionine + H+ <-> S-Adenosylmethioninamine + CO2  (cytosol)

3. Spermidine synthase, EC 2.5.1.16
   S-Adenosylmethioninamine + Putrescine <-> 5-Methylthioadenosine + H+ + Spermidine  (cytosol)

4. 5 methylthioadenosine phosphorylase, EC 2.4.2.28
   5-Methylthioadenosine + phosphate <-> Adenine + 5-Methylthio-5-deoxy-D-ribose 1-phosphate  (cytosol)

5. 5-methylthioribose-1-phosphate isomerase, EC 5.3.1.23
   5-Methylthio-5-deoxy-D-ribose 1-phosphate <-> 5-Methylthio-5-deoxy-D-ribulose 1-phosphate  (cytosol)

6. 5-Methylthio-5-deoxy-D-ribulose 1-phosphate dehydratase, EC 4.2.1.109
   5-Methylthio-5-deoxy-D-ribulose 1-phosphate <-> H2O + 2,3-diketo-5-methylthio-1-phosphopentane  (cytosol)

7. Ornithine Decarboxylase, EC 4.1.1.17
   H+ + Ornithine <-> CO2 + Putrescine  (cytosol)

Subsystem: Arginine and proline metabolism